Transport, periplasmatic in Campylobacter jejuni subsp jejuni CF93 6
Subsystem of AGORA2 Campylobacter jejuni subsp jejuni CF93 6, a genome-scale metabolic model of Campylobacter jejuni subsp jejuni CF93 6, version 2.01. It holds 205 reactions.

1. 4-Aminobenzoate diffusion extracellular to periplasm
   4-Aminobenzoate [extracellular space] ⇌ 4-Aminobenzoate [periplasm]

2. 7-Aminoclonazepam diffusion extracellular to periplasm
   7-Aminoclonazepam [extracellular space] ⇌ 7-Aminoclonazepam [periplasm]

3. 7-Aminoclonazepam transport, reversible, hypothetical reaction, periplasmatic
   7-Aminoclonazepam [periplasm] ⇌ 7-Aminoclonazepam [cytosol]

4. acetate diffusion extracellular to periplasm
   Acetate [extracellular space] ⇌ Acetate [periplasm]

5. acetate transporter, periplasmatic
   Acetate [periplasm] ⇌ Acetate [cytosol]

6. Adenine diffusion extracellular to periplasm
   Adenine [extracellular space] ⇌ Adenine [periplasm]

7. 2-Oxoglutarate diffusion extracellular to periplasm
   2-Oxoglutarate [extracellular space] ⇌ 2-Oxoglutarate [periplasm]

8. 2-oxoglutarate reversible transport via symport, periplasmatic
   2-Oxoglutarate [periplasm] + H+ [periplasm] ⇌ 2-Oxoglutarate [cytosol] + H+ [cytosol]

9. L-alanyl-L-aspartate diffusion extracellular to periplasm
   L-alanyl-L-aspartate [extracellular space] ⇌ L-alanyl-L-aspartate [periplasm]

10. L-alanyl-L-aspartate transport via ABC system, periplasmatic
   L-alanyl-L-aspartate [periplasm] + ATP [cytosol] + H2O [cytosol] → ADP [cytosol] + L-alanyl-L-aspartate [cytosol] + H+ [cytosol] + phosphate [cytosol]

11. L-alanyl-L-glutamine diffusion extracellular to periplasm
   L-alanyl-L-glutamine [extracellular space] ⇌ L-alanyl-L-glutamine [periplasm]

12. L-alanyl-L-glutamine transport via ABC system, periplasmatic
   L-alanyl-L-glutamine [periplasm] + ATP [cytosol] + H2O [cytosol] → ADP [cytosol] + L-alanyl-L-glutamine [cytosol] + H+ [cytosol] + phosphate [cytosol]

13. L-alanyl-L-glutamate diffusion extracellular to periplasm
   L-alanyl-L-glutamate [extracellular space] ⇌ L-alanyl-L-glutamate [periplasm]

14. L-alanyl-L-glutamate transport via ABC system, periplasmatic
   L-alanyl-L-glutamate [periplasm] + ATP [cytosol] + H2O [cytosol] → ADP [cytosol] + L-alanyl-L-glutamate [cytosol] + H+ [cytosol] + phosphate [cytosol]

15. L-alanylglycine diffusion extracellular to periplasm
   L-alanylglycine [extracellular space] ⇌ L-alanylglycine [periplasm]

16. L-alanylglycine transport via ABC system, periplasmatic
   L-alanylglycine [periplasm] + ATP [cytosol] + H2O [cytosol] → ADP [cytosol] + L-alanylglycine [cytosol] + H+ [cytosol] + phosphate [cytosol]

17. L-alanyl-L-histidine diffusion extracellular to periplasm
   L-alanyl-L-histidine [extracellular space] ⇌ L-alanyl-L-histidine [periplasm]

18. L-alanyl-L-histidine transport via ABC system, periplasmatic
   L-alanyl-L-histidine [periplasm] + ATP [cytosol] + H2O [cytosol] → ADP [cytosol] + L-alanyl-L-histidine [cytosol] + H+ [cytosol] + phosphate [cytosol]

19. L-alanyl-L-leucine diffusion extracellular to periplasm
   L-alanyl-L-leucine [extracellular space] ⇌ L-alanyl-L-leucine [periplasm]

20. L-alanyl-L-leucine transport via ABC system, periplasmatic
   L-alanyl-L-leucine [periplasm] + ATP [cytosol] + H2O [cytosol] → ADP [cytosol] + L-alanyl-L-leucine [cytosol] + H+ [cytosol] + phosphate [cytosol]

21. L-alanyl-L-threonine diffusion extracellular to periplasm
   L-alanyl-L-threonine [extracellular space] ⇌ L-alanyl-L-threonine [periplasm]

22. L-alanyl-L-threonine transport via ABC system, periplasmatic
   L-alanyl-L-threonine [periplasm] + ATP [cytosol] + H2O [cytosol] → ADP [cytosol] + L-alanyl-L-threonine [cytosol] + H+ [cytosol] + phosphate [cytosol]

23. 7-Amino Nitrozepam diffusion extracellular to periplasm
   7-Amino Nitrozepam [extracellular space] ⇌ 7-Amino Nitrozepam [periplasm]

24. 7-Amino Nitrozepam transport, reversible, hypothetical reaction, periplasmatic
   7-Amino Nitrozepam [periplasm] ⇌ 7-Amino Nitrozepam [cytosol]

25. L-arginine diffusion extracellular to periplasm
   L-arginine [extracellular space] ⇌ L-arginine [periplasm]

26. L arginine transport in via proton symport, periplasmatic
   L-arginine [periplasm] + H+ [periplasm] → L-arginine [cytosol] + H+ [cytosol]

27. L-asparagine diffusion extracellular to periplasm
   L-asparagine [extracellular space] ⇌ L-asparagine [periplasm]

28. L-asparagine reversible transport via proton symport, periplasmatic
   L-asparagine [periplasm] + H+ [periplasm] ⇌ L-asparagine [cytosol] + H+ [cytosol]

29. arsenite diffusion extracellular to periplasm
   arsenite [extracellular space] ⇌ arsenite [periplasm]

30. arsenite transport via diffusion, periplasmatic
   arsenite [periplasm] ⇌ arsenite [cytosol]

31. arsenate diffusion extracellular to periplasm
   arsenate [extracellular space] ⇌ arsenate [periplasm]

32. Arsenate transport via permease, periplasmatic
   arsenate [periplasm] ⇌ arsenate [cytosol]

33. L-aspartate diffusion extracellular to periplasm
   L-aspartate [extracellular space] ⇌ L-aspartate [periplasm]

34. L-asparate transport via proton symport (3 H), periplasmatic
   L-aspartate [periplasm] + 3 H+ [periplasm] → L-aspartate [cytosol] + 3 H+ [cytosol]

35. L-aspartate transport in via proton symport, periplasmatic
   L-aspartate [periplasm] + H+ [periplasm] → L-aspartate [cytosol] + H+ [cytosol]

36. Benzamide transport via proton symport, periplasm
   Benzamide [periplasm] + H+ [periplasm] ⇌ Benzamide [cytosol] + H+ [cytosol]

37. beta-glucuronidase reaction product export Benzoate, periplasmatic
   benzoate [cytosol] → benzoate [periplasm]

38. benzoate diffusion extracellular to periplasm
   benzoate [extracellular space] ⇌ benzoate [periplasm]

39. chenodeoxycholate diffusion extracellular to periplasm
   chenodeoxycholate [extracellular space] ⇌ chenodeoxycholate [periplasm]

40. calcium(2+) diffusion extracellular to periplasm, EC 3.6.3.8
   calcium(2+) [extracellular space] ⇌ calcium(2+) [periplasm]

41. Calcium transport via proton antiport, irreversible, periplasmatic
   calcium(2+) [periplasm] + H+ [cytosol] → calcium(2+) [cytosol] + H+ [periplasm]

42. cadmium transport out via ABC system, periplasmatic
   ATP [cytosol] + Cadmium [cytosol] + H2O [cytosol] → ADP [cytosol] + Cadmium [periplasm] + H+ [cytosol] + phosphate [cytosol]

43. cadmium transport out via antiport, reversible, periplasmatic
   Cadmium [cytosol] + H+ [periplasm] + potassium [periplasm] ⇌ Cadmium [periplasm] + H+ [cytosol] + potassium [cytosol]

44. Cadmium diffusion extracellular to periplasm
   Cadmium [extracellular space] ⇌ Cadmium [periplasm]

45. potassium transport via uniport reversible (facilitated diffusion), periplasmatic
   potassium [periplasm] ⇌ potassium [cytosol]

46. potassium proton antiporter irreversible, periplasmatic
   H+ [periplasm] + potassium [cytosol] → H+ [cytosol] + potassium [periplasm]

47. potassium diffusion extracellular to periplasm
   potassium [extracellular space] ⇌ potassium [periplasm]

48. ZN2t4, periplasmatic
   H+ [periplasm] + potassium [periplasm] + Zinc [cytosol] ⇌ H+ [cytosol] + potassium [cytosol] + Zinc [periplasm]

49. Zinc diffusion extracellular to periplasm
   Zinc [extracellular space] ⇌ Zinc [periplasm]

50. zinc transport via ABC system, periplasmatic, EC 3.6.3.5
   ATP [cytosol] + H2O [cytosol] + Zinc [periplasm] → ADP [cytosol] + H+ [cytosol] + phosphate [cytosol] + Zinc [cytosol]

51. L-cysteinylglycine diffusion extracellular to periplasm
   L-cysteinylglycine [extracellular space] ⇌ L-cysteinylglycine [periplasm]

52. L-cysteinylglycine transport via ABC system, periplasmatic
   ATP [cytosol] + L-cysteinylglycine [periplasm] + H2O [cytosol] → ADP [cytosol] + L-cysteinylglycine [cytosol] + H+ [cytosol] + phosphate [cytosol]

53. Chloramphenicol diffusion extracellular to periplasm
   Chloramphenicol [extracellular space] ⇌ Chloramphenicol [periplasm]

54. Chloramphenicol transport, reversible, hypothetical reaction, periplasmatic
   Chloramphenicol [periplasm] ⇌ Chloramphenicol [cytosol]

55. Cholate diffusion extracellular to periplasm
   Cholate [extracellular space] ⇌ Cholate [periplasm]

56. Citrate diffusion extracellular to periplasm
   Citrate [extracellular space] ⇌ Citrate [periplasm]

57. citrate transport in via proton symport, periplasmatic
   Citrate [periplasm] + H+ [periplasm] → Citrate [cytosol] + H+ [cytosol]

58. Chloride diffusion extracellular to periplasm
   Chloride [extracellular space] ⇌ Chloride [periplasm]

59. Major Facilitator(MFS) TCDB:2.A.1.14.6, periplasmatic
   Chloride [periplasm] ⇌ Chloride [cytosol]

60. carbon dioxide diffusion extracellular to periplasm
   CO2 [extracellular space] ⇌ CO2 [periplasm]

61. CO2 Transporter via Diffusion, periplasmatic
   CO2 [periplasm] ⇌ CO2 [cytosol]

62. Co2+ diffusion extracellular to periplasm
   Co2+ [extracellular space] ⇌ Co2+ [periplasm]

63. cobalt transport in/out via permease (no H+), periplasmatic
   Co2+ [cytosol] ⇌ Co2+ [periplasm]

64. Cu2+ diffusion extracellular to periplasm
   Cu2+ [extracellular space] ⇌ Cu2+ [periplasm]

65. Copper transport via ABC system, periplasmatic
   ATP [cytosol] + Cu2+ [periplasm] + H2O [cytosol] → ADP [cytosol] + Cu2+ [cytosol] + H+ [cytosol] + phosphate [cytosol]

66. Copper export via ATPase, periplasmatic
   ATP [cytosol] + Cu2+ [cytosol] + H2O [cytosol] → ADP [cytosol] + Cu2+ [periplasm] + H+ [cytosol] + phosphate [cytosol]

67. L-cysteine diffusion extracellular to periplasm
   L-cysteine [extracellular space] ⇌ L-cysteine [periplasm]

68. L-cysteine reversible transport via proton symport, periplasmatic
   L-cysteine [periplasm] + H+ [periplasm] ⇌ L-cysteine [cytosol] + H+ [cytosol]

69. Clonazepam diffusion extracellular to periplasm
   Clonazepam [extracellular space] ⇌ Clonazepam [periplasm]

70. Clonazepam transport, reversible, hypothetical reaction, periplasmatic
   Clonazepam [periplasm] ⇌ Clonazepam [cytosol]

71. deoxycholic acid diffusion extracellular to periplasm
   deoxycholic acid [extracellular space] ⇌ deoxycholic acid [periplasm]

72. laurate diffusion extracellular to periplasm
   laurate [extracellular space] ⇌ laurate [periplasm]

73. Fatty acid (dodecanoate) transport via facilitated irreversible diffusion, periplasmatic
   laurate [periplasm] ⇌ laurate [cytosol]

74. glycochenodeoxycholate diffusion extracellular to periplasm
   glycochenodeoxycholate [extracellular space] ⇌ glycochenodeoxycholate [periplasm]

75. Fe2+ diffusion extracellular to periplasm
   Fe2+ [extracellular space] ⇌ Fe2+ [periplasm]

76. iron (II) transport via ABC system, periplasmatic
   ATP [cytosol] + Fe2+ [periplasm] + H2O [cytosol] → ADP [cytosol] + Fe2+ [cytosol] + H+ [cytosol] + phosphate [cytosol]

77. Fe3+ diffusion extracellular to periplasm
   Fe3+ [extracellular space] ⇌ Fe3+ [periplasm]

78. iron (III) transport via ABC system, periplasmatic, EC 3.6.3.30
   ATP [cytosol] + Fe3+ [periplasm] + H2O [cytosol] → ADP [cytosol] + Fe3+ [cytosol] + H+ [cytosol] + phosphate [cytosol]

79. Ferrichrome diffusion extracellular to periplasm
   Ferrichrome [extracellular space] ⇌ Ferrichrome [periplasm]

80. Ferrichrome transport via ABC module, periplasmatic, EC 3.6.3.34
   ATP [cytosol] + Ferrichrome [periplasm] + H2O [cytosol] → ADP [cytosol] + Ferrichrome [cytosol] + H+ [cytosol] + phosphate [cytosol]

81. Folate diffusion extracellular to periplasm
   Folate [extracellular space] ⇌ Folate [periplasm]

82. FOLt, periplasmatic
   Folate [periplasm] + H+ [periplasm] ⇌ Folate [cytosol] + H+ [cytosol]

83. Fumarate diffusion extracellular to periplasm
   Fumarate [extracellular space] ⇌ Fumarate [periplasm]

84. fumarate reversible transport via symport, periplasmatic
   Fumarate [periplasm] + H+ [periplasm] ⇌ Fumarate [cytosol] + H+ [cytosol]

85. D-Galactose diffusion extracellular to periplasm
   D-Galactose [extracellular space] ⇌ D-Galactose [periplasm]

86. D-Galactose Transport via Proton Symport, periplasmatic
   D-Galactose [periplasm] + 2 H+ [periplasm] ⇌ D-Galactose [cytosol] + 2 H+ [cytosol]

87. glycolaldehyde diffusion extracellular to periplasm
   glycolaldehyde [extracellular space] ⇌ glycolaldehyde [periplasm]

88. Glycocholate diffusion extracellular to periplasm
   glycocholate [extracellular space] ⇌ glycocholate [periplasm]

89. D-glucose diffusion extracellular to periplasm
   D-glucose [extracellular space] ⇌ D-glucose [periplasm]

90. D-glucose transport in via proton symport, periplasmatic
   D-glucose [periplasm] + H+ [periplasm] → D-glucose [cytosol] + H+ [cytosol]

91. L-glutamate diffusion extracellular to periplasm
   L-glutamate [extracellular space] ⇌ L-glutamate [periplasm]

92. Na+/glutamate symport (reversible), periplasmatic
   L-glutamate [periplasm] + Sodium [periplasm] ⇌ L-glutamate [cytosol] + Sodium [cytosol]

93. Glycyl-L-asparagine diffusion extracellular to periplasm
   Glycyl-L-asparagine [extracellular space] ⇌ Glycyl-L-asparagine [periplasm]

94. Glycyl-L-asparagine transport via ABC system, periplasmatic
   ATP [cytosol] + Glycyl-L-asparagine [periplasm] + H2O [cytosol] → ADP [cytosol] + Glycyl-L-asparagine [cytosol] + H+ [cytosol] + phosphate [cytosol]

95. Glycyl-L-aspartate diffusion extracellular to periplasm
   Glycyl-L-aspartate [extracellular space] ⇌ Glycyl-L-aspartate [periplasm]

96. Glycyl-L-aspartate transport via ABC system, periplasmatic
   ATP [cytosol] + Glycyl-L-aspartate [periplasm] + H2O [cytosol] → ADP [cytosol] + Glycyl-L-aspartate [cytosol] + H+ [cytosol] + phosphate [cytosol]

97. Glycerol 3-phosphate diffusion extracellular to periplasm
   Glycerol 3-phosphate [extracellular space] ⇌ Glycerol 3-phosphate [periplasm]

98. glycerol-3-phosphate transport in via proton symport irreversible, periplasmatic
   Glycerol 3-phosphate [periplasm] + H+ [periplasm] → Glycerol 3-phosphate [cytosol] + H+ [cytosol]

99. Gly-Cys diffusion extracellular to periplasm
   Gly-Cys [extracellular space] ⇌ Gly-Cys [periplasm]

100. Gly-Cys ABC transporter, periplasmatic
   ATP [cytosol] + Gly-Cys [periplasm] + H2O [cytosol] → ADP [cytosol] + Gly-Cys [cytosol] + H+ [cytosol] + phosphate [cytosol]

101. Glycyl-L-glutamine diffusion extracellular to periplasm
   Glycyl-L-glutamine [extracellular space] ⇌ Glycyl-L-glutamine [periplasm]

102. Glycyl-L-glutamine transport via ABC system, periplasmatic
   ATP [cytosol] + Glycyl-L-glutamine [periplasm] + H2O [cytosol] → ADP [cytosol] + Glycyl-L-glutamine [cytosol] + H+ [cytosol] + phosphate [cytosol]

103. Glycyl-L-glutamate diffusion extracellular to periplasm
   Glycyl-L-glutamate [extracellular space] ⇌ Glycyl-L-glutamate [periplasm]

104. Glycyl-L-glutamate transport via ABC system, periplasmatic
   ATP [cytosol] + Glycyl-L-glutamate [periplasm] + H2O [cytosol] → ADP [cytosol] + Glycyl-L-glutamate [cytosol] + H+ [cytosol] + phosphate [cytosol]

105. Glycylleucine diffusion extracellular to periplasm
   Glycylleucine [extracellular space] ⇌ Glycylleucine [periplasm]

106. Transport of Glycylleucine by the Apical Pept1 Amino Acid Transporters, periplasmatic
   Glycylleucine [periplasm] + H+ [periplasm] → Glycylleucine [cytosol] + H+ [cytosol]

107. Glycyl-L-methionine diffusion extracellular to periplasm
   Glycyl-L-methionine [extracellular space] ⇌ Glycyl-L-methionine [periplasm]

108. Glycyl-L-methionine transport via ABC system, periplasmatic
   ATP [cytosol] + Glycyl-L-methionine [periplasm] + H2O [cytosol] → ADP [cytosol] + Glycyl-L-methionine [cytosol] + H+ [cytosol] + phosphate [cytosol]

109. Glycylphenylalanine diffusion extracellular to periplasm
   Glycylphenylalanine [extracellular space] ⇌ Glycylphenylalanine [periplasm]

110. Glycyl-L-phenylalanine transport via ABC system, periplasmatic
   ATP [cytosol] + Glycylphenylalanine [periplasm] + H2O [cytosol] → ADP [cytosol] + Glycylphenylalanine [cytosol] + H+ [cytosol] + phosphate [cytosol]

111. Glycylproline diffusion extracellular to periplasm
   Glycylproline [extracellular space] ⇌ Glycylproline [periplasm]

112. Glycyl-L-proline transport via ABC system, periplasmatic
   ATP [cytosol] + Glycylproline [periplasm] + H2O [cytosol] → ADP [cytosol] + Glycylproline [cytosol] + H+ [cytosol] + phosphate [cytosol]

113. Glycyl-L-tyrosine diffusion extracellular to periplasm
   Glycyl-L-tyrosine [extracellular space] ⇌ Glycyl-L-tyrosine [periplasm]

114. Glycyl-L-tyrosine transport via ABC system, periplasmatic
   ATP [cytosol] + Glycyl-L-tyrosine [periplasm] + H2O [cytosol] → ADP [cytosol] + Glycyl-L-tyrosine [cytosol] + H+ [cytosol] + phosphate [cytosol]

115. Glycine diffusion extracellular to periplasm
   Glycine [extracellular space] ⇌ Glycine [periplasm]

116. Water diffusion extracellular to periplasm
   H2O [extracellular space] ⇌ H2O [periplasm]

117. H2O Transport via Diffusion, periplasmatic
   H2O [periplasm] ⇌ H2O [cytosol]

118. Mercury (Hg+2) ABC transporter, periplasmatic
   ATP [cytosol] + H2O [cytosol] + Hg2+ [cytosol] → ADP [cytosol] + H+ [cytosol] + Hg2+ [periplasm] + phosphate [cytosol]

119. Hg2+ diffusion extracellular to periplasm
   Hg2+ [extracellular space] ⇌ Hg2+ [periplasm]

120. proton diffusion extracellular to periplasm
   H+ [extracellular space] ⇌ H+ [periplasm]

121. L-isoleucine diffusion extracellular to periplasm
   L-isoleucine [extracellular space] ⇌ L-isoleucine [periplasm]

122. L-isoleucine transport via ABC system, periplasmatic
   ATP [cytosol] + H2O [cytosol] + L-isoleucine [periplasm] → ADP [cytosol] + H+ [cytosol] + L-isoleucine [cytosol] + phosphate [cytosol]

123. D-lactate diffusion extracellular to periplasm
   D-lactate [extracellular space] ⇌ D-lactate [periplasm]

124. D-Lactate Transport via Proton Symport, periplasmatic
   H+ [periplasm] + D-lactate [periplasm] ⇌ H+ [cytosol] + D-lactate [cytosol]

125. L-lactate diffusion extracellular to periplasm
   L-lactate [extracellular space] ⇌ L-lactate [periplasm]

126. L-Lactate Reversible Transport via Proton Symport, periplasmatic
   H+ [periplasm] + L-lactate [periplasm] ⇌ H+ [cytosol] + L-lactate [cytosol]

127. L-leucine diffusion extracellular to periplasm
   L-leucine [extracellular space] ⇌ L-leucine [periplasm]

128. L-leucine transport via ABC system, periplasmatic
   ATP [cytosol] + H2O [cytosol] + L-leucine [periplasm] → ADP [cytosol] + H+ [cytosol] + L-leucine [cytosol] + phosphate [cytosol]

129. L-lysine diffusion extracellular to periplasm
   L-lysine [extracellular space] ⇌ L-lysine [periplasm]

130. L-lysine transport out via proton antiport reversible, periplasmatic
   H+ [periplasm] + L-lysine [cytosol] ⇌ H+ [cytosol] + L-lysine [periplasm]

131. Glycodeoxycholic Acid diffusion extracellular to periplasm
   Glycodeoxycholic Acid [extracellular space] ⇌ Glycodeoxycholic Acid [periplasm]

132. (S)-malate(2-) diffusion extracellular to periplasm
   L-malate [extracellular space] ⇌ L-malate [periplasm]

133. na1[c]/malate symporter, periplasmatic
   L-malate [periplasm] + Sodium [periplasm] ⇌ L-malate [cytosol] + Sodium [cytosol]

134. L-malate reversible transport via proton symport, periplasmatic
   H+ [periplasm] + L-malate [periplasm] ⇌ H+ [cytosol] + L-malate [cytosol]

135. L-methionyl-L-alanine diffusion extracellular to periplasm
   L-methionyl-L-alanine [extracellular space] ⇌ L-methionyl-L-alanine [periplasm]

136. L-methionyl-L-alanine transport via ABC system, periplasmatic
   ATP [cytosol] + H2O [cytosol] + L-methionyl-L-alanine [periplasm] → ADP [cytosol] + H+ [cytosol] + L-methionyl-L-alanine [cytosol] + phosphate [cytosol]

137. L-methionine-R-sulfoxide diffusion extracellular to periplasm
   L-methionine-R-sulfoxide [extracellular space] ⇌ L-methionine-R-sulfoxide [periplasm]

138. L-methionine R-oxide transport via ABC system, periplasmatic
   ATP [cytosol] + H2O [cytosol] + L-methionine-R-sulfoxide [periplasm] → ADP [cytosol] + H+ [cytosol] + L-methionine-R-sulfoxide [cytosol] + phosphate [cytosol]

139. L-Methionine Sulfoxide diffusion extracellular to periplasm
   L-Methionine Sulfoxide [extracellular space] ⇌ L-Methionine Sulfoxide [periplasm]

140. L-methionine S-oxide transport via ABC system, periplasmatic
   ATP [cytosol] + H2O [cytosol] + L-Methionine Sulfoxide [periplasm] → ADP [cytosol] + H+ [cytosol] + L-Methionine Sulfoxide [cytosol] + phosphate [cytosol]

141. D-Methionine diffusion extracellular to periplasm
   D-Methionine [extracellular space] ⇌ D-Methionine [periplasm]

142. D-methionine transport via ABC system, periplasmatic
   ATP [cytosol] + H2O [cytosol] + D-Methionine [periplasm] → ADP [cytosol] + H+ [cytosol] + D-Methionine [cytosol] + phosphate [cytosol]

143. L-methionine diffusion extracellular to periplasm
   L-methionine [extracellular space] ⇌ L-methionine [periplasm]

144. L-methionine transport via ABC system, periplasmatic
   ATP [cytosol] + H2O [cytosol] + L-methionine [periplasm] → ADP [cytosol] + H+ [cytosol] + L-methionine [cytosol] + phosphate [cytosol]

145. magnesium diffusion extracellular to periplasm
   magnesium [extracellular space] ⇌ magnesium [periplasm]

146. magnesium transport via ABC system, periplasmatic
   ATP [cytosol] + H2O [cytosol] + magnesium [periplasm] → ADP [cytosol] + H+ [cytosol] + magnesium [cytosol] + phosphate [cytosol]

147. magnesium transport in/out via permease (no H+), periplasmatic
   magnesium [cytosol] ⇌ magnesium [periplasm]

148. Mn2+ diffusion extracellular to periplasm
   Mn2+ [extracellular space] ⇌ Mn2+ [periplasm]

149. manganese transport in via proton symport, periplasmatic
   H+ [periplasm] + Mn2+ [periplasm] → H+ [cytosol] + Mn2+ [cytosol]

150. Menaquinone 7 diffusion extracellular to periplasm
   Menaquinone 7 [extracellular space] ⇌ Menaquinone 7 [periplasm]

151. Menaquinone secretion (menaquinone 7), periplasmatic
   Menaquinone 7 [periplasm] → Menaquinone 7 [cytosol]

152. Sodium diffusion extracellular to periplasm
   Sodium [extracellular space] ⇌ Sodium [periplasm]

153. Nicotinate diffusion extracellular to periplasm
   Nicotinate [extracellular space] ⇌ Nicotinate [periplasm]

154. sodium transport out via proton antiport, periplasmatic
   H+ [periplasm] + Sodium [cytosol] → H+ [cytosol] + Sodium [periplasm]

155. Nicotinamide transport by proton symport reversible, periplasmatic
   H+ [cytosol] + Nicotinamide [cytosol] ⇌ H+ [periplasm] + Nicotinamide [periplasm]

156. Nicotinamide diffusion extracellular to periplasm
   Nicotinamide [extracellular space] ⇌ Nicotinamide [periplasm]

157. Nitrosochloramphenicol diffusion extracellular to periplasm
   Nitrosochloramphenicol [extracellular space] ⇌ Nitrosochloramphenicol [periplasm]

158. Nitrosochloramphenicol transport, reversible, hypothetical reaction, periplasmatic
   Nitrosochloramphenicol [periplasm] ⇌ Nitrosochloramphenicol [cytosol]

159. Transport of Ammonium ion, periplasmatic
   Ammonium [periplasm] ⇌ Ammonium [cytosol]

160. Ammonium diffusion extracellular to periplasm
   Ammonium [extracellular space] ⇌ Ammonium [periplasm]

161. NMN diffusion extracellular to periplasm
   NMN [extracellular space] ⇌ NMN [periplasm]

162. NMN permease, periplasmatic
   NMN [periplasm] → NMN [cytosol]

163. Nitrazepam, Benzalin, Neozepam diffusion extracellular to periplasm
   Nitrazepam, Benzalin, Neozepam [extracellular space] ⇌ Nitrazepam, Benzalin, Neozepam [periplasm]

164. Nitrazepam transport, reversible, hypothetical reaction, periplasmatic
   Nitrazepam, Benzalin, Neozepam [periplasm] ⇌ Nitrazepam, Benzalin, Neozepam [cytosol]

165. O2 transport in via diffusion, periplasmatic
   O2 [periplasm] → O2 [cytosol]

166. O2 diffusion extracellular to periplasm
   O2 [extracellular space] ⇌ O2 [periplasm]

167. Oxalate secretion by diffusion, periplasmatic
   oxalate(2-) [cytosol] → oxalate(2-) [periplasm]

168. oxalate(2-) diffusion extracellular to periplasm
   oxalate(2-) [extracellular space] ⇌ oxalate(2-) [periplasm]

169. Lead diffusion extracellular to periplasm
   Lead [extracellular space] ⇌ Lead [periplasm]

170. Lead (Pb+2) ABC transporter, periplasmatic
   ATP [cytosol] + H2O [cytosol] + Lead [cytosol] → ADP [cytosol] + H+ [cytosol] + Lead [periplasm] + phosphate [cytosol]

171. Protoheme diffusion extracellular to periplasm
   Protoheme [extracellular space] ⇌ Protoheme [periplasm]

172. Heme transport via ABC system, periplasmatic
   ATP [cytosol] + H2O [cytosol] + Protoheme [periplasm] → ADP [cytosol] + H+ [cytosol] + Protoheme [cytosol] + phosphate [cytosol]

173. phosphate transport via ABC system, periplasmatic
   ATP [cytosol] + H2O [cytosol] + phosphate [periplasm] → ADP [cytosol] + H+ [cytosol] + 2 phosphate [cytosol]

174. PIt6b irreversible, periplasmatic
   H+ [periplasm] + phosphate [periplasm] → H+ [cytosol] + phosphate [cytosol]

175. PIt7ir, periplasmatic
   3 Sodium [periplasm] + phosphate [periplasm] → 3 Sodium [cytosol] + phosphate [cytosol]

176. hydrogenphosphate diffusion extracellular to periplasm
   phosphate [extracellular space] ⇌ phosphate [periplasm]

177. Diphosphate export via proton symport, periplasmatic
   H+ [cytosol] + Diphosphate [cytosol] → H+ [periplasm] + Diphosphate [periplasm]

178. Diphosphate diffusion extracellular to periplasm
   Diphosphate [extracellular space] ⇌ Diphosphate [periplasm]

179. L-proline diffusion extracellular to periplasm
   L-proline [extracellular space] ⇌ L-proline [periplasm]

180. Transport of Proline via Pat4, periplasmatic
   L-proline [periplasm] ⇌ L-proline [cytosol]

181. L proline transport in via proton symport, periplasmatic
   H+ [periplasm] + L-proline [periplasm] → H+ [cytosol] + L-proline [cytosol]

182. Na+/Proline-L Symporter, periplasmatic
   Sodium [periplasm] + L-proline [periplasm] → Sodium [cytosol] + L-proline [cytosol]

183. pyruvate diffusion extracellular to periplasm
   Pyruvate [extracellular space] ⇌ Pyruvate [periplasm]

184. Transport of Pyruvate Reversible via Proton Symport, periplasmatic
   H+ [periplasm] + Pyruvate [periplasm] ⇌ H+ [cytosol] + Pyruvate [cytosol]

185. Riboflavin diffusion extracellular to periplasm
   Riboflavin [extracellular space] ⇌ Riboflavin [periplasm]

186. riboflavin transport in via proton symport reversible, periplasmatic
   H+ [periplasm] + Riboflavin [periplasm] ⇌ H+ [cytosol] + Riboflavin [cytosol]

187. L-serine diffusion extracellular to periplasm
   L-serine [extracellular space] ⇌ L-serine [periplasm]

188. L-serine reversible transport via proton symport, periplasmatic
   H+ [periplasm] + L-serine [periplasm] ⇌ H+ [cytosol] + L-serine [cytosol]

189. sulfate diffusion extracellular to periplasm
   sulfate [extracellular space] ⇌ sulfate [periplasm]

190. sulfate transport in via proton symport, periplasmatic
   H+ [periplasm] + sulfate [periplasm] ⇌ H+ [cytosol] + sulfate [cytosol]

191. Spermidine diffusion extracellular to periplasm
   Spermidine [extracellular space] ⇌ Spermidine [periplasm]

192. spermidine transport via ABC system, periplasmatic, EC 3.6.3.31
   ATP [cytosol] + H2O [cytosol] + Spermidine [periplasm] → ADP [cytosol] + H+ [cytosol] + phosphate [cytosol] + Spermidine [cytosol]

193. Succinate diffusion extracellular to periplasm
   Succinate [extracellular space] ⇌ Succinate [periplasm]

194. Succintate transport via proton symport (3 H), periplasmatic
   3 H+ [periplasm] + Succinate [periplasm] → 3 H+ [cytosol] + Succinate [cytosol]

195. succinate transport via proton symport, periplasmatic
   H+ [periplasm] + Succinate [periplasm] ⇌ H+ [cytosol] + Succinate [cytosol]

196. Taurine diffusion extracellular to periplasm
   Taurine [extracellular space] ⇌ Taurine [periplasm]

197. Taurocholate diffusion extracellular to periplasm
   taurocholate [extracellular space] ⇌ taurocholate [periplasm]

198. taurochenodeoxycholate diffusion extracellular to periplasm
   taurochenodeoxycholate [extracellular space] ⇌ taurochenodeoxycholate [periplasm]

199. Taurodeoxycholic acid diffusion extracellular to periplasm
   Taurodeoxycholic acid [extracellular space] ⇌ Taurodeoxycholic acid [periplasm]

200. Thiamin diffusion extracellular to periplasm
   Thiamin [extracellular space] ⇌ Thiamin [periplasm]

201. thiamine transport via ABC system, periplasmatic
   ATP [cytosol] + H2O [cytosol] + Thiamin [periplasm] → ADP [cytosol] + H+ [cytosol] + phosphate [cytosol] + Thiamin [cytosol]

202. tetradecanoate (n-C14:0) diffusion extracellular to periplasm
   tetradecanoate (n-C14:0) [extracellular space] ⇌ tetradecanoate (n-C14:0) [periplasm]

203. Tetradecanoate transport via proton symport, periplasmatic
   H+ [periplasm] + tetradecanoate (n-C14:0) [periplasm] → H+ [cytosol] + tetradecanoate (n-C14:0) [cytosol]

204. L-valine diffusion extracellular to periplasm
   L-valine [extracellular space] ⇌ L-valine [periplasm]

205. L-valine transport via ABC system, periplasmatic
   ATP [cytosol] + H2O [cytosol] + L-valine [periplasm] → ADP [cytosol] + H+ [cytosol] + phosphate [cytosol] + L-valine [cytosol]